Cardiolipin Biosynthesis CL(18:1(11Z)/18:1(11Z)/22:6(4Z,7Z,10Z,13Z,16Z,19Z)/18:0) (SMP0094068, PW095089)

Organism: Rattus norvegicus
Category: Metabolic

Summary
Cardiolipin (CL) is an important component of the inner mitochondrial membrane where it constitutes about 20% of the total lipid composition. It is essential for the optimal function of numerous enzymes that are involved in mitochondrial energy metabolism (Wikipedia). Cardiolipin biosynthesis occurs mainly in the mitochondria, but there also exists an alternative synthesis route for CDP-diacylglycerol that takes place in the endoplasmic reticulum. This second route may supplement this pathway. All membrane-localized enzymes are coloured dark green in the image. First, dihydroxyacetone phosphate (or glycerone phosphate) from glycolysis is used by the cytosolic enzyme glycerol-3-phosphate dehydrogenase [NAD(+)] to synthesize sn-glycerol 3-phosphate. Second, the mitochondrial outer membrane enzyme glycerol-3-phosphate acyltransferase esterifies an acyl-group to the sn-1 position of sn-glycerol 3-phosphate to form 1-acyl-sn-glycerol 3-phosphate (lysophosphatidic acid or LPA). Third, the enzyme 1-acyl-sn-glycerol-3-phosphate acyltransferase converts LPA into phosphatidic acid (PA or 1,2-diacyl-sn-glycerol 3-phosphate) by esterifying an acyl-group to the sn-2 position of the glycerol backbone. PA is then transferred to the inner mitochondrial membrane to continue cardiolipin synthesis. Fourth, magnesium-dependent phosphatidate cytidylyltransferase catalyzes the conversion of PA into CDP-diacylglycerol. Fifth, CDP-diacylglycerol--glycerol-3-phosphate 3-phosphatidyltransferase synthesizes phosphatidylglycerophosphate (PGP). Sixth, phosphatidylglycerophosphatase and protein-tyrosine phosphatase dephosphorylates PGP to form phosphatidylglycerol (PG). Last, cardiolipin synthase catalyzes the synthesis of cardiolipin by transferring a phosphatidyl group from a second CDP-diacylglycerol to PG. It requires a divalent metal cation cofactor.

Proteins
Phosphatidate cytidylyltransferase (Cds2, G3V8W2); Phosphatidylglycerophosphatase and protein-tyrosine phosphatase 1 (Ptpmt1, G3V7B6); CDP-diacylglycerol--glycerol-3-phosphate 3-phosphatidyltransferase (Pgs1, D4A5W8); Cardiolipin synthase (CMP-forming) (Crls1, Q5U2V5); Glycerol-3-phosphate dehydrogenase [NAD(+)] (Gpd1l, D3ZAP9); Glycerol-3-phosphate acyltransferase 2, mitochondrial (Gpat2, D3ZI76); 1-acylglycerol-3-phosphate O-acyltransferase 1

Metabolites
CDP-DG(18:1(11Z)/18:1(11Z)); CDP-DG(22:6(4Z,7Z,10Z,13Z,16Z,19Z)/18:0); CL(18:1(11Z)/18:1(11Z)/22:6(4Z,7Z,10Z,13Z,16Z,19Z)/18:0); Coenzyme A; Cytidine monophosphate; Cytidine triphosphate; Dihydroxyacetone phosphate; Glycerol 3-phosphate; Hydrogen Ion; LPA(18:1(11Z)/0:0); NAD; NADH; PA(18:1(11Z)/18:1(11Z)); PG(18:1(11Z)/18:1(11Z)); PGP(18:1(11Z)/18:1(11Z)); Phosphate; Pyrophosphate; Water; cis-Vaccenoyl-CoA

Steps
1. NADH + Dihydroxyacetone phosphate + Hydrogen Ion => NAD + Glycerol 3-phosphate; catalyst: Glycerol-3-phosphate dehydrogenase [NAD(+)], cytoplasmic (Gpd1l)
2. Glycerol 3-phosphate + cis-Vaccenoyl-CoA => Coenzyme A + LPA(18:1(11Z)/0:0); catalyst: Glycerol-3-phosphate acyltransferase 2, mitochondrial (Gpat2)
3. LPA(18:1(11Z)/0:0) + cis-Vaccenoyl-CoA => Coenzyme A + PA(18:1(11Z)/18:1(11Z)); catalyst: 1-acylglycerol-3-phosphate O-acyltransferase 1
4. Transport: PA(18:1(11Z)/18:1(11Z)) [Mitochondrial Outer Membrane] => PA(18:1(11Z)/18:1(11Z)) [Mitochondrial Inner Membrane]
5. Cytidine triphosphate + PA(18:1(11Z)/18:1(11Z)) => Pyrophosphate + CDP-DG(18:1(11Z)/18:1(11Z)); catalyst: Phosphatidate cytidylyltransferase (Cds2); EC 2.7.7.41
6. CDP-DG(18:1(11Z)/18:1(11Z)) + Glycerol 3-phosphate => Cytidine monophosphate + PGP(18:1(11Z)/18:1(11Z)); catalyst: CDP-diacylglycerol--glycerol-3-phosphate 3-phosphatidyltransferase (Pgs1); EC 2.7.8.5
7. Water + PGP(18:1(11Z)/18:1(11Z)) => Phosphate + PG(18:1(11Z)/18:1(11Z)); catalyst: Phosphatidylglycerophosphatase and protein-tyrosine phosphatase 1 (Ptpmt1)
8. CDP-DG(22:6(4Z,7Z,10Z,13Z,16Z,19Z)/18:0) + PG(18:1(11Z)/18:1(11Z)) => Cytidine monophosphate + CL(18:1(11Z)/18:1(11Z)/22:6(4Z,7Z,10Z,13Z,16Z,19Z)/18:0); catalyst: Cardiolipin synthase (CMP-forming) (Crls1)

Linked pathways
Glycolysis via Dihydroxyacetone phosphate